One subsystem of Path2Models BMID000000141511, a genome-scale metabolic model of Lactococcus lactis subsp. cremoris (strain MG1363): 2 reactions and 2 genes.
The model assigns no subsystems; reactions are grouped by the KEGG pathway of their KEGG reaction, so a group may be only a fragment of its pathway. Arrows are two-way because the pipeline did not curate directions.

1. Acetyl-CoA:acetyl-CoA C-acetyltransferase, EC 2.3.1.16, 2.3.1.9
   CoA + acetoacetyl-CoA(4-) <-> 2 acetyl-CoA(4-)  (intracellular)
   Genes: llmg_0930

2. Indole-3-acetamide amidohydrolase, EC 3.5.1.4
   H2O + indole-3-acetamide <-> NH4(+) + indole-3-acetate  (intracellular)
   Genes: llmg_0177

Genes: llmg_0930, llmg_0177

Subsystem: Tryptophan metabolism